Valine, leucine and isoleucine degradation - Cutibacterium acnes HL096PA1
KEGG pathway pach00280
Organism: Cutibacterium acnes HL096PA1 (Prokaryotes > Bacteria > Actinomycetota > Cutibacterium)
The steps and any description are KEGG's general ones. This genome's genes are matched to them by orthology.
Class: Metabolism > Amino acid metabolism

Propanoyl-CoA metabolism, propanoyl-CoA => succinyl-CoA (module M00741, partly present):
1) Propanoyl-CoA => (S)-Methylmalonyl-CoA. ATP + Propanoyl-CoA + HCO3- <=> ADP + Orthophosphate + (S)-Methylmalonyl-CoA (R01859, EC 6.4.1.3). Catalysed by acetyl-CoA/propionyl-CoA/long-chain acyl-CoA carboxylase, biotin carboxylase, biotin carboxyl carrier protein: PAGK_1648; propionyl-CoA/long-chain acyl-CoA carboxylase carboxyl transferase subunit: PAGK_1636.
2) (S)-Methylmalonyl-CoA <=> (R)-Methylmalonyl-CoA. (R)-Methylmalonyl-CoA <=> (S)-Methylmalonyl-CoA (R02765, EC 5.1.99.1). Catalysed by methylmalonyl-CoA/ethylmalonyl-CoA epimerase: PAGK_1049.
3) (R)-Methylmalonyl-CoA <=> Succinyl-CoA (R00833, EC 5.4.99.2). Catalysed by methylmalonyl-CoA mutase: PAGK_1532, PAGK_1533.

Further reactions:
* L-Leucine <=> 4-Methyl-2-oxopentanoate. L-Leucine + 2-Oxoglutarate <=> 4-Methyl-2-oxopentanoate + L-Glutamate (R01090, EC 2.6.1.42). Catalysed by branched-chain amino acid aminotransferase: PAGK_0812.
* 4-Methyl-2-oxopentanoate + Thiamin diphosphate => 3-Methyl-1-hydroxybutyl-ThPP. 4-Methyl-2-oxopentanoate + Thiamin diphosphate <=> 3-Methyl-1-hydroxybutyl-ThPP + CO2 (R07601, EC 1.2.4.4). Catalysed by 2-oxoisovalerate dehydrogenase E1 component subunit alpha: PAGK_1987; 2-oxoisovalerate dehydrogenase E1 component subunit beta: PAGK_1986.
* 3-Methyl-1-hydroxybutyl-ThPP + Enzyme N6-(lipoyl)lysine <=> [Dihydrolipoyllysine-residue (2-methylpropanoyl)transferase] S-(3-methylbutanoyl)dihydrolipoyllysine + Thiamin diphosphate (R07602, EC 1.2.4.4). Catalysed by 2-oxoisovalerate dehydrogenase E1 component subunit alpha: PAGK_1987; 2-oxoisovalerate dehydrogenase E1 component subunit beta: PAGK_1986.
* [Dihydrolipoyllysine-residue (2-methylpropanoyl)transferase] S-(3-methylbutanoyl)dihydrolipoyllysine => 3-Methylbutanoyl-CoA + Enzyme N6-(dihydrolipoyl)lysine. 3-Methylbutanoyl-CoA + Enzyme N6-(dihydrolipoyl)lysine <=> CoA + [Dihydrolipoyllysine-residue (2-methylpropanoyl)transferase] S-(3-methylbutanoyl)dihydrolipoyllysine (R04097, EC 2.3.1.168). Catalysed by 2-oxoisovalerate dehydrogenase E2 component (dihydrolipoyl transacylase): PAGK_1985.
* Enzyme N6-(dihydrolipoyl)lysine => Enzyme N6-(lipoyl)lysine. Enzyme N6-(dihydrolipoyl)lysine + NAD+ <=> Enzyme N6-(lipoyl)lysine + NADH + H+ (R07618, EC 1.8.1.4). Catalysed by dihydrolipoyl dehydrogenase: PAGK_0927.
* 3-Methyl-2-oxobutanoic acid + Thiamin diphosphate => 2-Methyl-1-hydroxypropyl-ThPP. 3-Methyl-2-oxobutanoic acid + Thiamin diphosphate <=> 2-Methyl-1-hydroxypropyl-ThPP + CO2 (R07599, EC 1.2.4.4). Catalysed by 2-oxoisovalerate dehydrogenase E1 component subunit alpha: PAGK_1987; 2-oxoisovalerate dehydrogenase E1 component subunit beta: PAGK_1986.
* 2-Methyl-1-hydroxypropyl-ThPP + Enzyme N6-(lipoyl)lysine <=> [Dihydrolipoyllysine-residue (2-methylpropanoyl)transferase] S-(2-methylpropanoyl)dihydrolipoyllysine + Thiamin diphosphate (R07600, EC 1.2.4.4). Catalysed by 2-oxoisovalerate dehydrogenase E1 component subunit alpha: PAGK_1987; 2-oxoisovalerate dehydrogenase E1 component subunit beta: PAGK_1986.
* (S)-3-Methyl-2-oxopentanoic acid + Thiamin diphosphate => 2-Methyl-1-hydroxybutyl-ThPP. (S)-3-Methyl-2-oxopentanoic acid + Thiamin diphosphate <=> 2-Methyl-1-hydroxybutyl-ThPP + CO2 (R07603, EC 1.2.4.4). Catalysed by 2-oxoisovalerate dehydrogenase E1 component subunit alpha: PAGK_1987; 2-oxoisovalerate dehydrogenase E1 component subunit beta: PAGK_1986.
* Enzyme N6-(lipoyl)lysine + 2-Methyl-1-hydroxybutyl-ThPP => [Dihydrolipoyllysine-residue (2-methylpropanoyl)transferase] S-(2-methylbutanoyl)dihydrolipoyllysine + Thiamin diphosphate. 2-Methyl-1-hydroxybutyl-ThPP + Enzyme N6-(lipoyl)lysine <=> [Dihydrolipoyllysine-residue (2-methylpropanoyl)transferase] S-(2-methylbutanoyl)dihydrolipoyllysine + Thiamin diphosphate (R07604, EC 1.2.4.4). Catalysed by 2-oxoisovalerate dehydrogenase E1 component subunit alpha: PAGK_1987; 2-oxoisovalerate dehydrogenase E1 component subunit beta: PAGK_1986.
* [Dihydrolipoyllysine-residue (2-methylpropanoyl)transferase] S-(2-methylbutanoyl)dihydrolipoyllysine => (S)-2-Methylbutanoyl-CoA + Enzyme N6-(dihydrolipoyl)lysine. (S)-2-Methylbutanoyl-CoA + Enzyme N6-(dihydrolipoyl)lysine <=> CoA + [Dihydrolipoyllysine-residue (2-methylpropanoyl)transferase] S-(2-methylbutanoyl)dihydrolipoyllysine (R03174, EC 2.3.1.168). Catalysed by 2-oxoisovalerate dehydrogenase E2 component (dihydrolipoyl transacylase): PAGK_1985.
* [Dihydrolipoyllysine-residue (2-methylpropanoyl)transferase] S-(2-methylpropanoyl)dihydrolipoyllysine => 2-Methylpropanoyl-CoA + Enzyme N6-(dihydrolipoyl)lysine. 2-Methylpropanoyl-CoA + Enzyme N6-(dihydrolipoyl)lysine <=> CoA + [Dihydrolipoyllysine-residue (2-methylpropanoyl)transferase] S-(2-methylpropanoyl)dihydrolipoyllysine (R02662, EC 2.3.1.168). Catalysed by 2-oxoisovalerate dehydrogenase E2 component (dihydrolipoyl transacylase): PAGK_1985.
* L-Valine <=> 3-Methyl-2-oxobutanoic acid. L-Valine + 2-Oxoglutarate <=> 3-Methyl-2-oxobutanoic acid + L-Glutamate (R01214, EC 2.6.1.42). Catalysed by branched-chain amino acid aminotransferase: PAGK_0812.
* 2-Methyl-3-oxopropanoate => Propanoyl-CoA. 2-Methyl-3-oxopropanoate + CoA + NAD+ <=> Propanoyl-CoA + CO2 + NADH + H+ (R00922, EC 1.2.1.27). Catalysed by malonate-semialdehyde dehydrogenase (acetylating) / methylmalonate-semialdehyde dehydrogenase: PAGK_0478.
* L-Isoleucine <=> (S)-3-Methyl-2-oxopentanoic acid. L-Isoleucine + 2-Oxoglutarate <=> (S)-3-Methyl-2-oxopentanoic acid + L-Glutamate (R02199, EC 2.6.1.42). Catalysed by branched-chain amino acid aminotransferase: PAGK_0812.
